# Cardiolipin Biosynthesis CL(18:4(6Z,9Z,12Z,15Z)/18:4(6Z,9Z,12Z,15Z)/20:3(11Z,14Z,17Z)/16:1(9Z)) (SMP0298229)

Organism: Mus musculus
Category: Metabolite Pathway / Metabolic

## Description
Cardiolipin (CL) is an important component of the inner mitochondrial membrane where it constitutes about 20% of the total lipid composition. It is essential for the optimal function of numerous enzymes that are involved in mitochondrial energy metabolism (Wikipedia). Cardiolipin biosynthesis occurs mainly in the mitochondria, but there also exists an alternative synthesis route for CDP-diacylglycerol that takes place in the endoplasmic reticulum. This second route may supplement this pathway. All membrane-localized enzymes are coloured dark green in the image. First, dihydroxyacetone phosphate (or glycerone phosphate) from glycolysis is used by the cytosolic enzyme glycerol-3-phosphate dehydrogenase [NAD(+)] to synthesize sn-glycerol 3-phosphate. Second, the mitochondrial outer membrane enzyme glycerol-3-phosphate acyltransferase esterifies an acyl-group to the sn-1 position of sn-glycerol 3-phosphate to form 1-acyl-sn-glycerol 3-phosphate (lysophosphatidic acid or LPA). Third, the enzyme 1-acyl-sn-glycerol-3-phosphate acyltransferase converts LPA into phosphatidic acid (PA or 1,2-diacyl-sn-glycerol 3-phosphate) by esterifying an acyl-group to the sn-2 position of the glycerol backbone. PA is then transferred to the inner mitochondrial membrane to continue cardiolipin synthesis. Fourth, magnesium-dependent phosphatidate cytidylyltransferase catalyzes the conversion of PA into CDP-diacylglycerol. Fifth, CDP-diacylglycerol--glycerol-3-phosphate 3-phosphatidyltransferase synthesizes phosphatidylglycerophosphate (PGP). Sixth, phosphatidylglycerophosphatase and protein-tyrosine phosphatase dephosphorylates PGP to form phosphatidylglycerol (PG). Last, cardiolipin synthase catalyzes the synthesis of cardiolipin by transferring a phosphatidyl group from a second CDP-diacylglycerol to PG. It requires a divalent metal cation cofactor.

## Reactions among these elements
1. Dihydroxyacetone phosphate + NADH => Glycerol 3-phosphate + NAD; catalyst: Glycerol-3-phosphate dehydrogenase [NAD(+)], cytoplasmic (Gpd1)
2. Stearidonoyl-CoA + Glycerol 3-phosphate => Coenzyme A + LysoPA(18:4(6Z,9Z,12Z,15Z)/0:0); catalyst: Glycerol-3-phosphate acyltransferase (Gpam)
3. LysoPA(18:4(6Z,9Z,12Z,15Z)/0:0) + Stearidonoyl-CoA => Coenzyme A + PA(18:4(6Z,9Z,12Z,15Z)/18:4(6Z,9Z,12Z,15Z)); catalyst: 1-Acyl-sn-glycerol-3-phosphate acyltransferase epsilon

## Proteins
Glycerol-3-phosphate dehydrogenase [NAD(+)], cytoplasmic (Gpd1, P13707); Glycerol-3-phosphate dehydrogenase [NAD(+)], cytoplasmic (Gpd1, Q5DTS5); 1-Acyl-sn-glycerol-3-phosphate acyltransferase epsilon (Agpat5, Q9D1E8); 1-acyl-sn-glycerol-3-phosphate acyltransferase epsilon (Agpat5, Q8CGN6); Phosphatidate cytidylyltransferase 2 (Cds2, Q99L43); Phosphatidate cytidylyltransferase 2 (Cds2, Q6NSU1); CDP-diacylglycerol--glycerol-3-phosphate 3-phosphatidyltransferase, mitochondrial (Pgs1, Q8BHF7); CDP-diacylglycerol--glycerol-3-phosphate 3-phosphatidyltransferase, mitochondrial (Pgs1, Q8R4R7); Phosphatidylglycerophosphatase and protein-tyrosine phosphatase 1 (Ptpmt1, Q66GT5); Phosphatidylglycerophosphatase and protein-tyrosine phosphatase 1 (Ptpmt1, Q9D622); Glycerol-3-phosphate acyltransferase; Cardiolipin synthase

## Genes in the diagram
Gpam, Crls1

## Metabolites
Coenzyme A; Cytidine monophosphate; Cytidine triphosphate; Dihydroxyacetone phosphate; Glycerol 3-phosphate; Hydrogen Ion; LysoPA(18:4(6Z,9Z,12Z,15Z)/0:0); NAD; NADH; PA(18:4(6Z,9Z,12Z,15Z)/18:4(6Z,9Z,12Z,15Z)); PG(16:0/16:0); Phosphate; Pyrophosphate; Stearidonoyl-CoA; Water

## References
PMID 3027100, PMID 3755721, PMID 3015943, PMID 1721057, PMID 16682971, PMID 16141072